A KEGG organism pathway
Organism: Agreia sp. COWG (Prokaryotes > Bacteria > Actinomycetota > Agreia) (part 2 of 2)
The steps and any description are KEGG's general ones. This genome's genes are matched to them by orthology.

## Further reactions
* Oxaloacetate <=> Phosphoenolpyruvate. GTP + Oxaloacetate <=> GDP + Phosphoenolpyruvate + CO2 (R00431, EC 4.1.1.32). Catalysed by phosphoenolpyruvate carboxykinase (GTP): pckG (AGREI_1220).
* Oxaloacetate <=> Phosphoenolpyruvate. ITP + Oxaloacetate <=> IDP + Phosphoenolpyruvate + CO2 (R00726, EC 4.1.1.32). Catalysed by phosphoenolpyruvate carboxykinase (GTP): pckG.
* Dopamine <=> 3,4-Dihydroxyphenylacetaldehyde. Dopamine + H2O + Oxygen <=> 3,4-Dihydroxyphenylacetaldehyde + Ammonia + Hydrogen peroxide (R04300, EC 1.4.3.21). Catalysed by primary-amine oxidase: maoII (AGREI_2782).
* L-Tyrosine <=> 3-(4-Hydroxyphenyl)pyruvate. L-Tyrosine + 2-Oxoglutarate <=> 3-(4-Hydroxyphenyl)pyruvate + L-Glutamate (R00734, EC 2.6.1.1, 2.6.1.9). Catalysed by aspartate aminotransferase: aspC; histidinol-phosphate aminotransferase: hisC, pat.
* Isopentenyl diphosphate + Geranyl diphosphate <=> 2-cis,6-trans-Farnesyl diphosphate. Geranyl diphosphate + Isopentenyl diphosphate <=> 2-cis,6-trans-Farnesyl diphosphate + Diphosphate (R08528, EC 2.5.1.68). Catalysed by short-chain Z-isoprenyl diphosphate synthase: uppS (AGREI_2079).
* Dimethylallyl diphosphate <=> tRNA containing 6-isopentenyladenosine. Dimethylallyl diphosphate + tRNA adenine <=> Diphosphate + tRNA containing 6-isopentenyladenosine (R01122, EC 2.5.1.75). Catalysed by tRNA dimethylallyltransferase: miaA (AGREI_1312).
* Dimethylallyl diphosphate <=> 1-Hydroxy-2-methyl-2-butenyl 4-diphosphate. Dimethylallyl diphosphate + 2 Oxidized ferredoxin + H2O <=> 1-Hydroxy-2-methyl-2-butenyl 4-diphosphate + 2 Reduced ferredoxin + 2 H+ (R08210, EC 1.17.7.4). Catalysed by 4-hydroxy-3-methylbut-2-en-1-yl diphosphate reductase: ispH.
* Menaquinone <=> Menaquinol. Menaquinone + H+ + NADH <=> Menaquinol + NAD+ (R02964, EC 1.6.5.2). Catalysed by NAD(P)H dehydrogenase (quinone): AGREI_0928; NAD(P)H dehydrogenase (quinone): ytfG (AGREI_0629), AGREI_1111.
* 6-Amino-6-deoxyfutalosine <=> Futalosine. 6-Amino-6-deoxyfutalosine + H2O <=> Futalosine + Ammonia (R10695, EC 3.5.4.40). Catalysed by aminodeoxyfutalosine deaminase: AGREI_3106.
* Phylloquinol <=> Phylloquinone. Phylloquinone + NADH + H+ <=> Phylloquinol + NAD+ (R03816, EC 1.6.5.2). Catalysed by NAD(P)H dehydrogenase (quinone): AGREI_0928; NAD(P)H dehydrogenase (quinone): ytfG, AGREI_1111.
* (S)-2-Acetolactate <=> (R)-Acetoin. (S)-2-Acetolactate <=> (R)-Acetoin + CO2 (R02948, EC 4.1.1.5). Catalysed by acetolactate decarboxylase: AGREI_2816.
* 2-Oxoglutarate <=> Succinyl-CoA. 2-Oxoglutarate + CoA + NAD+ <=> Succinyl-CoA + CO2 + NADH + H+ (R08549, EC 1.2.1.105). Catalysed by dihydrolipoyl dehydrogenase: lpdV, lpdC; multifunctional 2-oxoglutarate metabolism enzyme: kgd (AGREI_1909).
* L-Glutamate <=> 2-Oxoglutarate. 2 L-Glutamate + NADP+ <=> L-Glutamine + 2-Oxoglutarate + NADPH + H+ (R00114, EC 1.4.1.13). Catalysed by glutamate synthase (NADPH) large chain: gltA (AGREI_1556); glutamate synthase (NADPH) small chain: gltB (AGREI_1555).
* L-Glutamate <=> L-Glutamyl 5-phosphate. ATP + L-Glutamate <=> ADP + L-Glutamyl 5-phosphate (R00239, EC 2.7.2.11). Catalysed by glutamate 5-kinase: proB (AGREI_1240).
* L-Glutamate <=> N-Acetyl-L-glutamate. Acetyl-CoA + L-Glutamate <=> CoA + N-Acetyl-L-glutamate (R00259, EC 2.3.1.1). Catalysed by amino-acid N-acetyltransferase: argA (AGREI_2616); glutamate N-acetyltransferase / amino-acid N-acetyltransferase: argJ (AGREI_1335).
* N-Acetyl-L-glutamate <=> N-Acetyl-L-glutamate 5-phosphate. ATP + N-Acetyl-L-glutamate <=> ADP + N-Acetyl-L-glutamate 5-phosphate (R02649, EC 2.7.2.8). Catalysed by acetylglutamate kinase: argB (AGREI_1336).
* Uroporphyrinogen I <=> Coproporphyrinogen I. Uroporphyrinogen I <=> Coproporphyrinogen I + 4 CO2 (R04972, EC 4.1.1.37). Catalysed by uroporphyrinogen decarboxylase: hemE.
* Coproporphyrinogen III <=> Coproporphyrin III. Coproporphyrinogen III + 3 Oxygen <=> Coproporphyrin III + 3 Hydrogen peroxide (R04178, EC 1.3.3.15). Catalysed by protoporphyrinogen/coproporphyrinogen III oxidase: AGREI_0080.
* Protoporphyrin <=> Magnesium protoporphyrin. ATP + Protoporphyrin + Magnesium cation + H2O <=> ADP + Orthophosphate + Magnesium protoporphyrin + 2 H+ (R03877, EC 6.6.1.1). Catalysed by magnesium chelatase subunit D: AGREI_1059; magnesium chelatase subunit I: bchI (AGREI_1060), AGREI_2223.
* Heme <=> Heme O. Heme + H2O + trans,trans-Farnesyl diphosphate <=> Heme O + Diphosphate (R07411, EC 2.5.1.141). Catalysed by heme o synthase: ctaB (AGREI_1525).
* Heme O <=> Heme A. Heme O + H2O + 2 Acceptor <=> Heme A + 2 Reduced acceptor (R07412, EC 1.17.99.9). Catalysed by heme a synthase: AGREI_1524.
* Heme <=> Biliverdin. Heme + 6 Reduced ferredoxin + 3 Oxygen + 6 H+ <=> Biliverdin + Fe2+ + CO + 6 Oxidized ferredoxin + 3 H2O (R11579, EC 1.14.15.20). Catalysed by heme oxygenase (biliverdin-producing, ferredoxin): AGREI_3136.
* 3-Phospho-D-glycerate <=> 3-Phospho-D-glyceroyl phosphate. ATP + 3-Phospho-D-glycerate <=> ADP + 3-Phospho-D-glyceroyl phosphate (R01512, EC 2.7.2.3). Catalysed by phosphoglycerate kinase: pgk (AGREI_1535).
* 3-Phospho-D-glycerate <=> 3-Phosphonooxypyruvate. 3-Phospho-D-glycerate + NAD+ <=> 3-Phosphonooxypyruvate + NADH + H+ (R01513, EC 1.1.1.95). Catalysed by D-3-phosphoglycerate dehydrogenase / 2-oxoglutarate reductase: serA (AGREI_0905).
* L-Serine <=> Pyruvate. L-Serine <=> Pyruvate + Ammonia (R00220, EC 4.3.1.17, 4.3.1.19). Catalysed by L-serine dehydratase: sdaA (AGREI_2169); threonine dehydratase: tdcB (AGREI_2086).
* L-Serine <=> O-Phospho-L-serine. O-Phospho-L-serine + H2O <=> L-Serine + Orthophosphate (R00582, EC 3.1.3.3). Catalysed by phosphoserine phosphatase: serB (AGREI_1509).
* O-Phospho-L-serine <=> 3-Phosphonooxypyruvate. O-Phospho-L-serine + 2-Oxoglutarate <=> 3-Phosphonooxypyruvate + L-Glutamate (R04173, EC 2.6.1.52). Catalysed by phosphoserine aminotransferase: serC (AGREI_2283).
* L-Serine <=> L-Cysteine. L-Serine + Hydrogen sulfide <=> L-Cysteine + H2O (R00891, EC 4.2.1.22). Catalysed by cystathionine beta-synthase: AGREI_0613, AGREI_2179.
* L-Serine <=> L-Cystathionine. L-Serine + L-Homocysteine <=> L-Cystathionine + H2O (R01290, EC 4.2.1.22). Catalysed by cystathionine beta-synthase: AGREI_0613, AGREI_2179.
* L-Cystathionine <=> L-Homocysteine. L-Cystathionine + H2O <=> L-Homocysteine + Ammonia + Pyruvate (R01286, EC 4.4.1.13). Catalysed by cysteine-S-conjugate beta-lyase: AGREI_0647.
* 2-(2'-Methylthio)ethylmalic acid <=> 3-(2'-Methylthio)ethylmalic acid (R08620, EC 4.2.1.170). Catalysed by 3-isopropylmalate/(R)-2-methylmalate dehydratase large subunit: leuC.
* 2-Oxo-5-methylthiopentanoic acid <=> Homomethionine. 2-Oxo-5-methylthiopentanoic acid + L-Amino acid <=> Homomethionine + 2-Oxo acid (R08622, EC 2.6.1.-). Catalysed by branched-chain amino acid aminotransferase: ilvE.
* L-Homocysteine <=> L-Methionine. 5-Methyltetrahydropteroyltri-L-glutamate + L-Homocysteine <=> Tetrahydropteroyltri-L-glutamate + L-Methionine (R04405, EC 2.1.1.14). Catalysed by 5-methyltetrahydropteroyltriglutamate--homocysteine methyltransferase: AGREI_2166.
* D-Glycerate <=> 2-Phospho-D-glycerate. D-Glycerate + ATP <=> 2-Phospho-D-glycerate + ADP (R08572, EC 2.7.1.165). Catalysed by glycerate 2-kinase: garK (AGREI_2933).
* 2-Phospho-D-glycerate <=> Phosphoenolpyruvate. 2-Phospho-D-glycerate <=> Phosphoenolpyruvate + H2O (R00658, EC 4.2.1.11). Catalysed by enolase 1/2/3: eno (AGREI_2114), AGREI_P0082.
* 2-Phospho-D-glycerate <=> 3-Phospho-D-glycerate (R01518, EC 5.4.2.11). Catalysed by 2,3-bisphosphoglycerate-dependent phosphoglycerate mutase: gpmA (AGREI_2313).
* Ammonia <=> L-Glutamine. L-Glutamine + H2O <=> L-Glutamate + Ammonia (R00256, EC 3.5.1.2, 6.3.5.5). Catalysed by carbamoyl-phosphate synthase large subunit: pyrAB; carbamoyl-phosphate synthase small subunit: pyrAA; phosphoribosylformylglycinamidine synthase subunit PurQ / glutaminase: purQ (AGREI_2717).
* L-Proline <=> (S)-1-Pyrroline-5-carboxylate. L-Proline + NAD+ <=> (S)-1-Pyrroline-5-carboxylate + NADH + H+ (R01248, EC 1.5.1.2). Catalysed by pyrroline-5-carboxylate reductase: proC (AGREI_0330).
* L-Proline <=> (S)-1-Pyrroline-5-carboxylate. L-Proline + NADP+ <=> (S)-1-Pyrroline-5-carboxylate + NADPH + H+ (R01251, EC 1.5.1.2). Catalysed by pyrroline-5-carboxylate reductase: proC.
* L-Proline <=> (S)-1-Pyrroline-5-carboxylate. L-Proline + Quinone <=> (S)-1-Pyrroline-5-carboxylate + Hydroquinone (R01253, EC 1.5.5.2). Catalysed by RHH-type transcriptional regulator, proline utilization regulon repressor / proline dehydrogenase / delta 1-pyrroline-5-carboxylate dehydrogenase: AGREI_0191, AGREI_2849.
* ATP + Glycerol <=> ADP + sn-Glycerol 3-phosphate (R00847, EC 2.7.1.30). Catalysed by glycerol kinase: glpK (AGREI_1467), glpK (AGREI_1990).
* Links sn-Glycerol 3-phosphate and Glycerol. sn-Glycerol 3-phosphate + H2O <=> Glycerol + Orthophosphate (R00841, EC 3.1.3.21). Catalysed by glycerol-1-phosphatase: AGREI_1354.
* Phosphatidate <=> CDP-diacylglycerol. CTP + Phosphatidate <=> Diphosphate + CDP-diacylglycerol (R01799, EC 2.7.7.41). Catalysed by phosphatidate cytidylyltransferase: cdsA (AGREI_1128).
* Phosphatidate <=> 1-Acyl-sn-glycerol 3-phosphate. Phosphatidate + CoA <=> 1-Acyl-sn-glycerol 3-phosphate + Acyl-CoA (R02241, EC 2.3.1.51). Catalysed by 1-acyl-sn-glycerol-3-phosphate acyltransferase: AGREI_1423, AGREI_2494, AGREI_2677.
* 1,2-Diacyl-sn-glycerol <=> Phosphatidate. ATP + 1,2-Diacyl-sn-glycerol <=> ADP + Phosphatidate (R02240, EC 2.7.1.107). Catalysed by diacylglycerol kinase (ATP): AGREI_0269, dagK (AGREI_0931).
* ADP <=> ATP. ATP + NDP <=> ADP + Nucleoside triphosphate (R00331, EC 2.7.4.6). Catalysed by nucleoside-diphosphate kinase: ndk (AGREI_1233).
* L-Ornithine <=> L-Glutamate 5-semialdehyde. L-Ornithine + 2-Oxoglutarate <=> L-Glutamate 5-semialdehyde + L-Glutamate (R00667, EC 2.6.1.13). Catalysed by ornithine--oxo-acid transaminase: rocD (AGREI_0223).
* L-Glutamate 5-semialdehyde <=> L-Glutamyl 5-phosphate. L-Glutamate 5-semialdehyde + Orthophosphate + NADP+ <=> L-Glutamyl 5-phosphate + NADPH + H+ (R03313, EC 1.2.1.41). Catalysed by glutamate-5-semialdehyde dehydrogenase: proA (AGREI_1241).
* N-Acetyl-L-glutamate 5-semialdehyde <=> N-Acetyl-L-glutamate 5-phosphate. N-Acetyl-L-glutamate 5-semialdehyde + Orthophosphate + NADP+ <=> N-Acetyl-L-glutamate 5-phosphate + NADPH + H+ (R03443, EC 1.2.1.38). Catalysed by N-acetyl-gamma-glutamyl-phosphate reductase: argC (AGREI_1334).
* N-Methylputrescine <=> 1-Methylpyrrolinium. N-Methylputrescine + Oxygen + H+ <=> 1-Methylpyrrolinium + Hydrogen peroxide + Ammonia (R04027, EC 1.4.3.21). Catalysed by primary-amine oxidase: maoII.
* sn-Glycerol 3-phosphate <=> Glycerone phosphate. sn-Glycerol 3-phosphate + NAD+ <=> Glycerone phosphate + NADH + H+ (R00842, EC 1.1.1.94). Catalysed by glycerol-3-phosphate dehydrogenase (NAD(P)+): gpsA (AGREI_0943).
* sn-Glycerol 3-phosphate <=> Glycerone phosphate. sn-Glycerol 3-phosphate + NADP+ <=> Glycerone phosphate + NADPH + H+ (R00844, EC 1.1.1.94). Catalysed by glycerol-3-phosphate dehydrogenase (NAD(P)+): gpsA.
* sn-Glycerol 3-phosphate <=> Glycerone phosphate. sn-Glycerol 3-phosphate + FAD <=> Glycerone phosphate + FADH2 (R00848, EC 1.1.5.3). Catalysed by glycerol-3-phosphate dehydrogenase: AGREI_1992, glpD (AGREI_2376).
* D-Ribulose 5-phosphate <=> D-Xylulose 5-phosphate (R01529, EC 5.1.3.1). Catalysed by ribulose-phosphate 3-epimerase: rpe (AGREI_1568).
* 2-Polyprenyl-6-methoxy-1,4-benzoquinone <=> 2-Polyprenyl-3-methyl-6-methoxy-1,4-benzoquinone. 2-Polyprenyl-6-methoxy-1,4-benzoquinone + S-Adenosyl-L-methionine <=> 2-Polyprenyl-3-methyl-6-methoxy-1,4-benzoquinone + S-Adenosyl-L-homocysteine (R08774). Catalysed by demethylmenaquinone methyltransferase / 2-methoxy-6-polyprenyl-1,4-benzoquinol methylase: menG.
* D-Fructose 6-phosphate <=> D-Fructose 1,6-bisphosphate. ATP + D-Fructose 6-phosphate <=> ADP + D-Fructose 1,6-bisphosphate (R00756, EC 2.7.1.11). Catalysed by ATP-dependent phosphofructokinase / diphosphate-dependent phosphofructokinase: pfp (AGREI_1543).
* D-Fructose 1,6-bisphosphate <=> Glycerone phosphate + D-Glyceraldehyde 3-phosphate (R01068, EC 4.1.2.13). Catalysed by fructose-bisphosphate aldolase, class II: fba (AGREI_2068), AGREI_2927.
* D-Glyceraldehyde 3-phosphate <=> Glycerone phosphate (R01015, EC 5.3.1.1). Catalysed by triosephosphate isomerase (TIM): tpiA (AGREI_1534).
* D-Glyceraldehyde 3-phosphate <=> 3-Phospho-D-glyceroyl phosphate. D-Glyceraldehyde 3-phosphate + Orthophosphate + NAD+ <=> 3-Phospho-D-glyceroyl phosphate + NADH + H+ (R01061, EC 1.2.1.12). Catalysed by glyceraldehyde 3-phosphate dehydrogenase (phosphorylating): gapA (AGREI_1536).
* D-Glyceraldehyde 3-phosphate + D-Fructose 6-phosphate <=> D-Erythrose 4-phosphate + D-Xylulose 5-phosphate. D-Fructose 6-phosphate + D-Glyceraldehyde 3-phosphate <=> D-Erythrose 4-phosphate + D-Xylulose 5-phosphate (R01067, EC 2.2.1.1). Catalysed by transketolase: tkt (AGREI_1527).
* D-Glyceraldehyde 3-phosphate + Sedoheptulose 7-phosphate <=> D-Xylulose 5-phosphate + D-Ribose 5-phosphate. Sedoheptulose 7-phosphate + D-Glyceraldehyde 3-phosphate <=> D-Ribose 5-phosphate + D-Xylulose 5-phosphate (R01641, EC 2.2.1.1). Catalysed by transketolase: tkt.
* D-Ribose 5-phosphate <=> 5-Phospho-alpha-D-ribose 1-diphosphate. ATP + D-Ribose 5-phosphate <=> AMP + 5-Phospho-alpha-D-ribose 1-diphosphate (R01049, EC 2.7.6.1). Catalysed by ribose-phosphate pyrophosphokinase: prs (AGREI_2131).
* D-Ribose 5-phosphate <=> D-Ribulose 5-phosphate (R01056, EC 5.3.1.6). Catalysed by ribose 5-phosphate isomerase B: rpiB (AGREI_1198).
* D-Glyceraldehyde 3-phosphate + Sedoheptulose 7-phosphate <=> D-Erythrose 4-phosphate + D-Fructose 6-phosphate. Sedoheptulose 7-phosphate + D-Glyceraldehyde 3-phosphate <=> D-Erythrose 4-phosphate + D-Fructose 6-phosphate (R08575, EC 2.2.1.2). Catalysed by transaldolase: AGREI_0137, tal (AGREI_1528).
* D-Fructose 6-phosphate <=> D-Fructose 1,6-bisphosphate. D-Fructose 1,6-bisphosphate + H2O <=> D-Fructose 6-phosphate + Orthophosphate (R00762, EC 3.1.3.11). Catalysed by fructose-1,6-bisphosphatase II: glpX (AGREI_2067), AGREI_2792.
* D-Fructose 6-phosphate <=> D-Fructose 1,6-bisphosphate. Diphosphate + D-Fructose 6-phosphate <=> Orthophosphate + D-Fructose 1,6-bisphosphate (R00764, EC 2.7.1.90). Catalysed by ATP-dependent phosphofructokinase / diphosphate-dependent phosphofructokinase: pfp.
* L-2-Aminoadipate <=> 2-Oxoadipate. L-2-Aminoadipate + 2-Oxoglutarate <=> 2-Oxoadipate + L-Glutamate (R01939, EC 2.6.1.39). Catalysed by 2-aminoadipate transaminase: AGREI_3423.
* 2-Oxoadipate <=> Glutaryl-CoA. 2-Oxoadipate + CoA + NAD+ <=> Glutaryl-CoA + CO2 + NADH + H+ (R01933, EC 1.2.1.-). Catalysed by dihydrolipoyl dehydrogenase: lpdV, lpdC.
* Glutaryl-CoA <=> Crotonoyl-CoA. Glutaryl-CoA + Electron-transferring flavoprotein <=> Crotonoyl-CoA + Reduced electron-transferring flavoprotein + CO2 (R02488, EC 1.3.8.6). Catalysed by glutaryl-CoA dehydrogenase: AGREI_0844.
* Deacetylcephalosporin C <=> Cephalosporin C. Cephalosporin C + H2O <=> Deacetylcephalosporin C + Acetate (R03062, EC 3.1.1.41). Catalysed by cephalosporin-C deacetylase: axeA (AGREI_0108), axeA (AGREI_3286).
* Indole <=> L-Tryptophan. L-Serine + Indole <=> L-Tryptophan + H2O (R00674, EC 4.2.1.20). Catalysed by tryptophan synthase alpha chain: trpA; tryptophan synthase beta chain: trpB.
* L-Arginine <=> Urea + L-Ornithine. L-Arginine + H2O <=> L-Ornithine + Urea (R00551, EC 3.5.3.1). Catalysed by arginase: AGREI_1880.
* Propanoyl-CoA <=> (S)-Methylmalonyl-CoA. ATP + Propanoyl-CoA + HCO3- <=> ADP + Orthophosphate + (S)-Methylmalonyl-CoA (R01859, EC 6.4.1.3). Catalysed by acetyl-CoA/propionyl-CoA/long-chain acyl-CoA carboxylase, biotin carboxylase, biotin carboxyl carrier protein: bccA; propionyl-CoA/long-chain acyl-CoA carboxylase carboxyl transferase subunit: yqjD (AGREI_0805).
* Prephenate <=> 3-(4-Hydroxyphenyl)pyruvate. Prephenate + NAD+ <=> 3-(4-Hydroxyphenyl)pyruvate + CO2 + NADH + H+ (R01728, EC 1.3.1.12). Catalysed by prephenate dehydrogenase: AGREI_1365.
* Isocitrate <=> Oxalosuccinate. Isocitrate + NADP+ <=> Oxalosuccinate + NADPH + H+ (R01899, EC 1.1.1.42). Catalysed by isocitrate dehydrogenase: icd (AGREI_2349).
* Oxalosuccinate <=> 2-Oxoglutarate. Oxalosuccinate <=> 2-Oxoglutarate + CO2 (R00268, EC 1.1.1.42). Catalysed by isocitrate dehydrogenase: icd.
* (S)-Malate <=> Oxaloacetate. (S)-Malate + Quinone <=> Oxaloacetate + Hydroquinone (R00361, EC 1.1.5.4). Catalysed by malate dehydrogenase (quinone): mqo (AGREI_0729).
* (S)-Malate <=> Fumarate. (S)-Malate <=> Fumarate + H2O (R01082, EC 4.2.1.2). Catalysed by fumarate hydratase, class II: fumC (AGREI_2075).
* D-Glucose 1-phosphate <=> alpha-D-Glucose 6-phosphate (R00959, EC 5.4.2.2). Catalysed by phosphoglucomutase: pgm (AGREI_0266).
* alpha-D-Glucose 6-phosphate <=> beta-D-Glucose 6-phosphate (R02739, EC 5.3.1.9). Catalysed by glucose-6-phosphate isomerase: pgi (AGREI_3096).
* beta-D-Glucose 6-phosphate <=> D-Glucono-1,5-lactone 6-phosphate. beta-D-Glucose 6-phosphate + NADP+ <=> D-Glucono-1,5-lactone 6-phosphate + NADPH + H+ (R02736, EC 1.1.1.363, 1.1.1.49). Catalysed by glucose-6-phosphate 1-dehydrogenase: zwf (AGREI_0884), zwf (AGREI_1529).
* D-Glucono-1,5-lactone 6-phosphate <=> 6-Phospho-D-gluconate. D-Glucono-1,5-lactone 6-phosphate + H2O <=> 6-Phospho-D-gluconate (R02035, EC 3.1.1.31). Catalysed by 6-phosphogluconolactonase: pgl (AGREI_1531).
* 6-Phospho-D-gluconate <=> D-Ribulose 5-phosphate. 6-Phospho-D-gluconate + NADP+ <=> D-Ribulose 5-phosphate + CO2 + NADPH + H+ (R01528, EC 1.1.1.44). Catalysed by 6-phosphogluconate dehydrogenase: AGREI_0003, gndA (AGREI_2128).
* 6-Phospho-D-gluconate <=> D-Ribulose 5-phosphate. 6-Phospho-D-gluconate + NAD+ <=> D-Ribulose 5-phosphate + CO2 + NADH + H+ (R10221, EC 1.1.1.343). Catalysed by 6-phosphogluconate dehydrogenase: AGREI_0003, gndA.
* beta-D-Glucose 6-phosphate <=> D-Glucono-1,5-lactone 6-phosphate. beta-D-Glucose 6-phosphate + NAD+ <=> D-Glucono-1,5-lactone 6-phosphate + NADH + H+ (R10907, EC 1.1.1.363). Catalysed by glucose-6-phosphate 1-dehydrogenase: zwf.
* alpha-D-Glucose 6-phosphate <=> beta-D-Fructose 6-phosphate (R02740, EC 5.3.1.9). Catalysed by glucose-6-phosphate isomerase: pgi.
* alpha-D-Glucose 6-phosphate <=> D-Fructose 6-phosphate (R13199, EC 5.3.1.9). Catalysed by glucose-6-phosphate isomerase: pgi.
* D-Glucose 1-phosphate <=> D-Glucose 6-phosphate (R08639, EC 5.4.2.2). Catalysed by phosphoglucomutase: pgm.
* D-Glucose 6-phosphate <=> D-Glucose. ATP + D-Glucose <=> ADP + D-Glucose 6-phosphate (R00299, EC 2.7.1.2). Catalysed by glucokinase: AGREI_1801; glucokinase: AGREI_0293, glkA (AGREI_1422), cutC (AGREI_2946).
* D-Gluconic acid <=> 6-Phospho-D-gluconate. ATP + D-Gluconic acid <=> ADP + 6-Phospho-D-gluconate (R01737, EC 2.7.1.12). Catalysed by gluconokinase: AGREI_2962.
* D-Glucose 6-phosphate <=> D-Fructose 6-phosphate (R00771, EC 5.3.1.9). Catalysed by glucose-6-phosphate isomerase: pgi.
* 1D-myo-Inositol 3-phosphate <=> myo-Inositol. 1D-myo-Inositol 3-phosphate + H2O <=> myo-Inositol + Orthophosphate (R01187, EC 3.1.3.25). Catalysed by myo-inositol-1(or 4)-monophosphatase: AGREI_0109, AGREI_0209, suhB (AGREI_0402).
* myo-Inositol <=> 2,4,6/3,5-Pentahydroxycyclohexanone. myo-Inositol + NAD+ <=> 2,4,6/3,5-Pentahydroxycyclohexanone + NADH + H+ (R01183, EC 1.1.1.18). Catalysed by myo-inositol 2-dehydrogenase / D-chiro-inositol 1-dehydrogenase: iolG (AGREI_0145).
* Starch <=> D-Glucose 1-phosphate. Starch + Orthophosphate <=> Amylose + D-Glucose 1-phosphate (R02111, EC 2.4.1.1). Catalysed by glycogen phosphorylase: glgP (AGREI_1141).
* Starch <=> Maltose + Dextrin. Starch <=> Dextrin + Maltose (R02112, EC 3.2.1.1, 3.2.1.133). Catalysed by cyclomaltodextrinase / maltogenic alpha-amylase / neopullulanase: AGREI_1727; maltose alpha-D-glucosyltransferase / alpha-amylase: treS (AGREI_1503).
* Maltodextrin <=> Maltose. Maltodextrin + H2O <=> Maltose (R11262, EC 3.2.1.1, 3.2.1.133). Catalysed by cyclomaltodextrinase / maltogenic alpha-amylase / neopullulanase: AGREI_1727; maltose alpha-D-glucosyltransferase / alpha-amylase: treS.
* L-Homoserine <=> O-Succinyl-L-homoserine. Succinyl-CoA + L-Homoserine <=> CoA + O-Succinyl-L-homoserine (R01777, EC 2.3.1.46). Catalysed by homoserine O-acetyltransferase/O-succinyltransferase: metXA (AGREI_1897).
* O-Succinyl-L-homoserine <=> Succinate + L-Cystathionine. O-Succinyl-L-homoserine + L-Cysteine <=> L-Cystathionine + Succinate (R03260, EC 2.5.1.48). Catalysed by cystathionine gamma-synthase: mccB (AGREI_0614).
* Succinate <=> Succinyl-CoA. ATP + Succinate + CoA <=> ADP + Orthophosphate + Succinyl-CoA (R00405, EC 6.2.1.5). Catalysed by succinyl-CoA synthetase alpha subunit: sucD (AGREI_2361); succinyl-CoA synthetase beta subunit: sucC (AGREI_2362).
* Succinate <=> Fumarate. Quinone + Succinate <=> Hydroquinone + Fumarate (R02164, EC 1.3.5.1). Catalysed by succinate dehydrogenase flavoprotein subunit: sdhA (AGREI_0775); succinate dehydrogenase iron-sulfur subunit: sdhB (AGREI_0774); succinate dehydrogenase cytochrome b subunit: sdhC (AGREI_0777); succinate dehydrogenase membrane anchor subunit: AGREI_0776.
* L-Threonine <=> Glycine. L-Threonine <=> Glycine + Acetaldehyde (R00751, EC 4.1.2.48). Catalysed by threonine aldolase: ltaE (AGREI_2772).
* L-Threonine <=> 2-Oxobutanoate. L-Threonine <=> 2-Oxobutanoate + Ammonia (R00996, EC 4.3.1.19). Catalysed by threonine dehydratase: tdcB.
* Penicillin <=> Penicilloic acid. Penicillin + H2O <=> Penicilloic acid (R06363, EC 3.5.2.6). Catalysed by beta-lactamase class A: AGREI_0065, penP (AGREI_2918).
* Fe-coproporphyrin III <=> Coproporphyrin III. Fe-coproporphyrin III + 2 H+ <=> Coproporphyrin III + Fe2+ (R11329, EC 4.99.1.9). Catalysed by protoporphyrin/coproporphyrin ferrochelatase: hemH.
* Aminofructose 6-phosphate <=> Iminoerythrose 4-phosphate. Aminofructose 6-phosphate + D-Ribose 5-phosphate <=> Iminoerythrose 4-phosphate + Sedoheptulose 7-phosphate (R06590, EC 2.2.1.1). Catalysed by transketolase: tkt.
* Cadaverine <=> 5-Aminopentanal. Cadaverine + H2O + Oxygen <=> 5-Aminopentanal + Ammonia + Hydrogen peroxide (R06740, EC 1.4.3.21). Catalysed by primary-amine oxidase: maoII.
* AMP <=> ADP. ATP + AMP <=> 2 ADP (R00127, EC 2.7.4.3). Catalysed by adenylate kinase: adk (AGREI_2417).
* IMP <=> 1-(5'-Phosphoribosyl)-5-formamido-4-imidazolecarboxamide. IMP + H2O <=> 1-(5'-Phosphoribosyl)-5-formamido-4-imidazolecarboxamide (R01127, EC 3.5.4.10). Catalysed by phosphoribosylaminoimidazolecarboxamide formyltransferase / IMP cyclohydrolase: purH (AGREI_2357).
* IMP <=> Xanthosine 5'-phosphate. IMP + NAD+ + H2O <=> Xanthosine 5'-phosphate + NADH + H+ (R01130, EC 1.1.1.205). Catalysed by IMP dehydrogenase: AGREI_2377, guaB (AGREI_2378).
* Xanthosine 5'-phosphate <=> Xanthine. Xanthosine 5'-phosphate + Diphosphate <=> Xanthine + 5-Phospho-alpha-D-ribose 1-diphosphate (R02142, EC 2.4.2.8). Catalysed by hypoxanthine phosphoribosyltransferase: hprT (AGREI_2641).
* Xanthosine 5'-phosphate <=> Xanthosine. Xanthosine 5'-phosphate + H2O <=> Xanthosine + Orthophosphate (R02719, EC 3.1.3.5). Catalysed by 5'-nucleotidase: AGREI_0304; 5'-nucleotidase: hdpA (AGREI_2748).
* Xanthosine <=> Xanthine. Xanthosine + Orthophosphate <=> Xanthine + alpha-D-Ribose 1-phosphate (R02297, EC 2.4.2.1). Catalysed by purine-nucleoside phosphorylase: punA (AGREI_0796).
* L-Asparagine <=> L-Aspartate. L-Asparagine + H2O <=> L-Aspartate + Ammonia (R00485, EC 3.5.1.1). Catalysed by L-asparaginase: ansA (AGREI_2516).
* Ethanol <=> Acetaldehyde. Ethanol + NADP+ <=> Acetaldehyde + NADPH + H+ (R00746, EC 1.1.1.2). Catalysed by alcohol dehydrogenase (NADP+): adhA (AGREI_1385).
* Ethanol <=> Acetaldehyde. Ethanol + NAD+ <=> Acetaldehyde + NADH + H+ (R00754, EC 1.1.1.1). Catalysed by alcohol dehydrogenase, propanol-preferring: AGREI_3117.
* 5-Phosphoribosylamine <=> 5-Phospho-alpha-D-ribose 1-diphosphate. 5-Phosphoribosylamine + Diphosphate + L-Glutamate <=> L-Glutamine + 5-Phospho-alpha-D-ribose 1-diphosphate + H2O (R01072, EC 2.4.2.14). Catalysed by amidophosphoribosyltransferase: purF (AGREI_2708).
* L-Leucine <=> 4-Methyl-2-oxopentanoate. L-Leucine + 2-Oxoglutarate <=> 4-Methyl-2-oxopentanoate + L-Glutamate (R01090, EC 2.6.1.42). Catalysed by branched-chain amino acid aminotransferase: ilvE.
* alpha-D-Glucose <=> beta-D-Glucose (R01602, EC 5.1.3.3). Catalysed by aldose 1-epimerase: AGREI_1989, AGREI_2340.
* beta-D-Glucose <=> beta-D-Glucose 6-phosphate. ATP + beta-D-Glucose <=> ADP + beta-D-Glucose 6-phosphate (R01600, EC 2.7.1.2). Catalysed by glucokinase: AGREI_1801; glucokinase: AGREI_0293, glkA, cutC.
* beta-D-Glucose <=> beta-D-Glucose 6-phosphate. Polyphosphate + beta-D-Glucose <=> Polyphosphate + beta-D-Glucose 6-phosphate (R02187, EC 2.7.1.63). Catalysed by polyphosphate glucokinase: ppgK (AGREI_1665).
* Apo-[acyl-carrier protein] <=> Acyl-carrier protein. CoA + Apo-[acyl-carrier protein] <=> Adenosine 3',5'-bisphosphate + Acyl-carrier protein (R01625, EC 2.7.8.7). Catalysed by holo-[acyl-carrier protein] synthase: acpS (AGREI_2395).
* alpha-D-Glucose <=> alpha-D-Glucose 6-phosphate. ATP + alpha-D-Glucose <=> ADP + alpha-D-Glucose 6-phosphate (R01786, EC 2.7.1.2). Catalysed by glucokinase: AGREI_1801; glucokinase: AGREI_0293, glkA, cutC.
* alpha-D-Glucose <=> alpha-D-Glucose 6-phosphate. Polyphosphate + alpha-D-Glucose <=> Polyphosphate + alpha-D-Glucose 6-phosphate (R02189, EC 2.7.1.63). Catalysed by polyphosphate glucokinase: ppgK.
* N-Acetylornithine <=> N-Acetyl-L-glutamate 5-semialdehyde. N-Acetylornithine + 2-Oxoglutarate <=> N-Acetyl-L-glutamate 5-semialdehyde + L-Glutamate (R02283, EC 2.6.1.11). Catalysed by acetylornithine/N-succinyldiaminopimelate aminotransferase: argD (AGREI_1337).
* Prunasin <=> Mandelonitrile. Prunasin + H2O <=> Mandelonitrile + D-Glucose (R02558, EC 3.2.1.21). Catalysed by beta-glucosidase: bglA, AGREI_2096, AGREI_2189.
* Long-chain acyl-CoA <=> Long-chain alcohol. Long-chain acyl-CoA + 2 NADPH + 2 H+ <=> Long-chain alcohol + 2 NADP+ + CoA (R10104, EC 1.2.1.84). Catalysed by alcohol-forming fatty acyl-CoA reductase: AGREI_2497.
* Prunasin <=> Amygdalin. Prunasin + D-Glucose <=> Amygdalin + H2O (R02985, EC 3.2.1.21). Catalysed by beta-glucosidase: bglA, AGREI_2096, AGREI_2189.
* Links (S)-2-Methylbutanoyl-CoA and CoA. (S)-2-Methylbutanoyl-CoA + Enzyme N6-(dihydrolipoyl)lysine <=> CoA + [Dihydrolipoyllysine-residue (2-methylpropanoyl)transferase] S-(2-methylbutanoyl)dihydrolipoyllysine (R03174, EC 2.3.1.168). Catalysed by 2-oxoisovalerate dehydrogenase E2 component (dihydrolipoyl transacylase): pdhC (AGREI_3224).
* 5-Phosphoribosylamine <=> 5'-Phosphoribosylglycinamide. ATP + 5-Phosphoribosylamine + Glycine <=> ADP + Orthophosphate + 5'-Phosphoribosylglycinamide (R04144, EC 6.3.4.13). Catalysed by phosphoribosylamine---glycine ligase: purD (AGREI_2700).
* 5'-Phosphoribosylglycinamide <=> 5'-Phosphoribosyl-N-formylglycinamide. 10-Formyltetrahydrofolate + 5'-Phosphoribosylglycinamide <=> Tetrahydrofolate + 5'-Phosphoribosyl-N-formylglycinamide (R04325, EC 2.1.2.2). Catalysed by phosphoribosylglycinamide formyltransferase 1: purN (AGREI_2358).
* 5'-Phosphoribosyl-N-formylglycinamide <=> 2-(Formamido)-N1-(5'-phosphoribosyl)acetamidine. ATP + 5'-Phosphoribosyl-N-formylglycinamide + L-Glutamine + H2O <=> ADP + Orthophosphate + 2-(Formamido)-N1-(5'-phosphoribosyl)acetamidine + L-Glutamate (R04463, EC 6.3.5.3). Catalysed by phosphoribosylformylglycinamidine synthase subunit PurS: purS (AGREI_2716); phosphoribosylformylglycinamidine synthase subunit PurQ / glutaminase: purQ; phosphoribosylformylglycinamidine synthase subunit PurL: purL (AGREI_2720).
* 2-(Formamido)-N1-(5'-phosphoribosyl)acetamidine <=> Aminoimidazole ribotide. ATP + 2-(Formamido)-N1-(5'-phosphoribosyl)acetamidine <=> ADP + Orthophosphate + Aminoimidazole ribotide (R04208, EC 6.3.3.1). Catalysed by phosphoribosylformylglycinamidine cyclo-ligase: purM (AGREI_2704).
* Aminoimidazole ribotide <=> 5-Carboxyamino-1-(5-phospho-D-ribosyl)imidazole. ATP + Aminoimidazole ribotide + HCO3- <=> ADP + Orthophosphate + 5-Carboxyamino-1-(5-phospho-D-ribosyl)imidazole (R07404, EC 6.3.4.18). Catalysed by 5-(carboxyamino)imidazole ribonucleotide synthase: purK (AGREI_0808).
* 5-Carboxyamino-1-(5-phospho-D-ribosyl)imidazole <=> 1-(5-Phospho-D-ribosyl)-5-amino-4-imidazolecarboxylate (R07405, EC 5.4.99.18). Catalysed by 5-(carboxyamino)imidazole ribonucleotide mutase: purE (AGREI_0809).
* 1-(5-Phospho-D-ribosyl)-5-amino-4-imidazolecarboxylate <=> 1-(5'-Phosphoribosyl)-5-amino-4-(N-succinocarboxamide)-imidazole. ATP + 1-(5-Phospho-D-ribosyl)-5-amino-4-imidazolecarboxylate + L-Aspartate <=> ADP + Orthophosphate + 1-(5'-Phosphoribosyl)-5-amino-4-(N-succinocarboxamide)-imidazole (R04591, EC 6.3.2.6). Catalysed by phosphoribosylaminoimidazole-succinocarboxamide synthase: purC (AGREI_2701).
* 1-(5'-Phosphoribosyl)-5-amino-4-(N-succinocarboxamide)-imidazole <=> 1-(5'-Phosphoribosyl)-5-amino-4-imidazolecarboxamide. 1-(5'-Phosphoribosyl)-5-amino-4-(N-succinocarboxamide)-imidazole <=> Fumarate + 1-(5'-Phosphoribosyl)-5-amino-4-imidazolecarboxamide (R04559, EC 4.3.2.2). Catalysed by adenylosuccinate lyase: purB (AGREI_3381).
* 1-(5'-Phosphoribosyl)-5-amino-4-imidazolecarboxamide <=> 1-(5'-Phosphoribosyl)-5-formamido-4-imidazolecarboxamide. 10-Formyltetrahydrofolate + 1-(5'-Phosphoribosyl)-5-amino-4-imidazolecarboxamide <=> Tetrahydrofolate + 1-(5'-Phosphoribosyl)-5-formamido-4-imidazolecarboxamide (R04560, EC 2.1.2.3). Catalysed by phosphoribosylaminoimidazolecarboxamide formyltransferase / IMP cyclohydrolase: purH.
* 2-Octaprenyl-6-methoxy-1,4-benzoquinone <=> 2-Octaprenyl-3-methyl-6-methoxy-1,4-benzoquinone. 2-Octaprenyl-6-methoxy-1,4-benzoquinone + S-Adenosyl-L-methionine <=> 2-Octaprenyl-3-methyl-6-methoxy-1,4-benzoquinone + S-Adenosyl-L-homocysteine (R04990). Catalysed by demethylmenaquinone methyltransferase / 2-methoxy-6-polyprenyl-1,4-benzoquinol methylase: menG.
* dTDP-6-deoxy-beta-L-talose <=> dTDP-L-rhamnose (R10279, EC 5.1.3.25). Catalysed by dTDP-L-rhamnose 4-epimerase: AGREI_0055, wbiB (AGREI_0834).
* Very-long-chain acyl-CoA <=> Very-long-chain alpha-carboxyacyl-CoA. ATP + Very-long-chain acyl-CoA + HCO3- <=> ADP + Orthophosphate + Very-long-chain alpha-carboxyacyl-CoA (R13256, EC 6.4.1.-). Catalysed by acetyl-CoA/propionyl-CoA/long-chain acyl-CoA carboxylase, biotin carboxylase, biotin carboxyl carrier protein: bccA; propionyl-CoA/long-chain acyl-CoA carboxylase carboxyl transferase subunit: yqjD.
* Bilirubin <=> Biliverdin. Bilirubin + Oxidised coenzyme F420-(gamma-Glu)n <=> Biliverdin + Reduced coenzyme F420-(gamma-Glu)n (R12481, EC 1.3.98.-). Catalysed by F420H(2)-dependent biliverdin reductase: AGREI_2817.
* UDP-glucose <=> D-Glucose 1-phosphate. UTP + D-Glucose 1-phosphate <=> Diphosphate + UDP-glucose (R00289, EC 2.7.7.9). Catalysed by UTP--glucose-1-phosphate uridylyltransferase: gtaB (AGREI_2234).
* D-Fructose <=> D-Fructose 6-phosphate. ATP + D-Fructose <=> ADP + D-Fructose 6-phosphate (R00760, EC 2.7.1.4). Catalysed by fructokinase: AGREI_0101, AGREI_3201.
* Sucrose <=> D-Fructose. Sucrose + H2O <=> D-Fructose + D-Glucose (R00801, EC 3.2.1.20, 3.2.1.26). Catalysed by alpha-glucosidase: AGREI_0404; beta-fructofuranosidase: AGREI_2000.
* UDP-glucose <=> alpha,alpha'-Trehalose 6-phosphate. UDP-glucose + alpha-D-Glucose 6-phosphate <=> UDP + alpha,alpha'-Trehalose 6-phosphate (R02737, EC 2.4.1.15). Catalysed by trehalose 6-phosphate synthase: otsA (AGREI_0894).
* alpha,alpha'-Trehalose 6-phosphate <=> alpha,alpha-Trehalose. alpha,alpha'-Trehalose 6-phosphate + H2O <=> alpha,alpha-Trehalose + Orthophosphate (R02778, EC 3.1.3.12). Catalysed by trehalose 6-phosphate phosphatase: AGREI_0895.
* (S)-3-Methyl-2-oxopentanoic acid + Enzyme N6-(lipoyl)lysine <=> [Dihydrolipoyllysine-residue (2-methylpropanoyl)transferase] S-(2-methylbutanoyl)dihydrolipoyllysine + CO2 (R04225, EC 1.2.4.4). Catalysed by 2-oxoisovalerate dehydrogenase E1 component subunit alpha: bkdA (AGREI_3226); 2-oxoisovalerate dehydrogenase E1 component subunit beta: pdhB (AGREI_3225).
* Prephytoene diphosphate <=> all-trans-Phytoene + Diphosphate (R07270, EC 2.5.1.32). Catalysed by 15-cis-phytoene synthase: AGREI_2804.
* Enzyme N6-(dihydrolipoyl)lysine + NAD+ <=> Enzyme N6-(lipoyl)lysine + NADH + H+ (R07618, EC 1.8.1.4). Catalysed by dihydrolipoyl dehydrogenase: lpdV, lpdC.

The pathway described above: Biosynthesis of secondary metabolites - Agreia sp. COWG
KEGG pathway agx01110

## Modules complete in this genome
* Valine/isoleucine biosynthesis, pyruvate => valine / 2-oxobutanoate => isoleucine (M00019)
* Cysteine biosynthesis, serine => cysteine (M00021)
* Riboflavin biosynthesis, plants and bacteria, GTP => riboflavin/FMN/FAD (M00125)
* C10-C20 isoprenoid biosynthesis, bacteria (M00364)
* C10-C20 isoprenoid biosynthesis, archaea (M00365)
* Threonine biosynthesis, aspartate => homoserine => threonine (M00018)
* C5 isoprenoid biosynthesis, non-mevalonate pathway (M00096)
* Leucine biosynthesis, 2-oxoisovalerate => 2-oxoisocaproate (M00432)
* dTDP-L-Rha biosynthesis, Glc-1P => dTDP-L-Rha (M00793)
* Ornithine-ammonia cycle (M00978)

## Related pathways
* Glycolysis / Gluconeogenesis; Citrate cycle (TCA cycle); Pentose phosphate pathway; Ascorbate and aldarate metabolism; Ubiquinone and other terpenoid-quinone biosynthesis; Arginine biosynthesis; Purine metabolism; Alanine, aspartate and glutamate metabolism; Glycine, serine and threonine metabolism; Monobactam biosynthesis; Cysteine and methionine metabolism; Valine, leucine and isoleucine degradation; Valine, leucine and isoleucine biosynthesis; Lysine biosynthesis; Penicillin and cephalosporin biosynthesis; Carbapenem biosynthesis; Histidine metabolism; Tryptophan metabolism; Phenylalanine, tyrosine and tryptophan biosynthesis; Novobiocin biosynthesis; Phosphonate and phosphinate metabolism; Cyanoamino acid metabolism; Starch and sucrose metabolism; Streptomycin biosynthesis; Polyketide sugar unit biosynthesis; Acarbose and validamycin biosynthesis; Glycerophospholipid metabolism; alpha-Linolenic acid metabolism; Glyoxylate and dicarboxylate metabolism; Butanoate metabolism; Riboflavin metabolism; Pantothenate and CoA biosynthesis; Porphyrin metabolism; Terpenoid backbone biosynthesis; Carotenoid biosynthesis; Biosynthesis of various plant secondary metabolites
